blankName (saracardoso/Metabolic_Models): genome-scale metabolic model of Homo sapiens
File SMC01_SMC01-N_Cytotoxic CD8 Tcells.xml.gz in the GitHub repository saracardoso/Metabolic_Models.

The model has 11894 reactions, 7131 metabolites and 3052 genes. Metabolites by compartment: cytosol 2708, extracellular 1599, mitochondria 817, endoplasmic reticulum 783, peroxisome 422, lysosome 395, Golgi apparatus 286, nucleus 120, inner mitochondria 1.

Subsystems (reactions, genes):
- Transport reactions: 4034, 586
- Exchange/demand reactions: 1497, 0
- Drug metabolism: 572, 55
- Fatty acid oxidation: 455, 65
- Peptide metabolism: 242, 0
- Bile acid biosynthesis: 230, 97
- Formation and hydrolysis of cholesterol esters: 173, 4
- Leukotriene metabolism: 169, 205
- Carnitine shuttle (endoplasmic reticular): 131, 7
- Xenobiotics metabolism: 122, 98
- Sphingolipid metabolism: 120, 134
- Nucleotide metabolism: 118, 159
- Arachidonic acid metabolism: 118, 107
- Carnitine shuttle (mitochondrial): 112, 8
- Phenylalanine, tyrosine and tryptophan biosynthesis: 106, 109
- Purine metabolism: 104, 138
- Glycerophospholipid metabolism: 94, 109
- Inositol phosphate metabolism: 87, 108
- N-glycan metabolism: 84, 69
- Keratan sulfate degradation: 76, 13
- Omega-3 fatty acid metabolism: 75, 53
- Glycerolipid metabolism: 74, 66
- Pyrimidine metabolism: 73, 75
- Steroid metabolism: 73, 92
- Fatty acid activation (cytosolic): 67, 17
- Arginine and proline metabolism: 65, 53
- Glycine, serine and threonine metabolism: 63, 50
- Retinol metabolism: 63, 99
- Fatty acid biosynthesis: 62, 22
- Acyl-CoA hydrolysis: 62, 8
- Estrogen metabolism: 62, 71
- Folate metabolism: 62, 18
- Prostaglandin biosynthesis: 61, 39
- Beta oxidation of even-chain fatty acids (mitochondrial): 59, 13
- Keratan sulfate biosynthesis: 59, 22
- Cholesterol metabolism: 57, 31
- Carnitine shuttle (cytosolic): 56, 3
- Fatty acid activation (endoplasmic reticular): 55, 11
- Tyrosine metabolism: 53, 40
- Miscellaneous: 53, 68
- Valine, leucine, and isoleucine metabolism: 52, 48
- Beta oxidation of even-chain fatty acids (peroxisomal): 50, 9
- Blood group biosynthesis: 49, 16
- Tricarboxylic acid cycle and glyoxylate/dicarboxylate metabolism: 47, 53
- Chondroitin / heparan sulfate biosynthesis: 45, 44
- Vitamin E metabolism: 45, 55
- Chondroitin sulfate degradation: 44, 17
- Glycolysis / Gluconeogenesis: 40, 81
- Cysteine and methionine metabolism: 40, 39
- Glycosphingolipid biosynthesis-lacto and neolacto series: 40, 25
- Omega-6 fatty acid metabolism: 39, 38
- Starch and sucrose metabolism: 38, 31
- Beta oxidation of unsaturated fatty acids (n-9) (peroxisomal): 38, 9
- Beta oxidation of odd-chain fatty acids (mitochondrial): 38, 12
- Alanine, aspartate and glutamate metabolism: 37, 37
- Lysine metabolism: 37, 46
- Protein degradation: 35, 21
- Pyruvate metabolism: 33, 47
- Bile acid recycling: 33, 16
- Amino sugar and nucleotide sugar metabolism: 32, 31
- Fatty acid biosynthesis (unsaturated): 32, 15
- Glycosphingolipid biosynthesis-ganglio series: 32, 24
- Nicotinate and nicotinamide metabolism: 32, 48
- Fatty acid biosynthesis (even-chain): 30, 6
- Eicosanoid metabolism: 30, 32
- Heparan sulfate degradation: 30, 13
- Pentose phosphate pathway: 29, 29
- Fatty acid biosynthesis (odd-chain): 29, 1
- Linoleate metabolism: 29, 61
- Androgen metabolism: 29, 23
- Glycosylphosphatidylinositol (GPI)-anchor biosynthesis: 29, 25
- Vitamin D metabolism: 28, 10
- Cholesterol biosynthesis 1 (Bloch pathway): 27, 21
- Biopterin metabolism: 27, 12
- Pool reactions: 25, 19
- Protein assembly: 24, 13
- Beta oxidation of poly-unsaturated fatty acids (mitochondrial): 22, 11
- Galactose metabolism: 21, 29
- Propanoate metabolism: 21, 45
- Acylglycerides metabolism: 21, 39
- Beta oxidation of phytanic acid (peroxisomal): 21, 24
- Beta oxidation of unsaturated fatty acids (n-9) (mitochondrial): 21, 14
- Glycosphingolipid metabolism: 21, 78
- Isolated: 21, 474
- Aminoacyl-tRNA biosynthesis: 20, 20
- Fatty acid elongation (even-chain): 20, 15
- O-glycan metabolism: 19, 33
- Beta oxidation of di-unsaturated fatty acids (n-6) (peroxisomal): 19, 11
- Beta oxidation of di-unsaturated fatty acids (n-6) (mitochondrial): 19, 16
- Pantothenate and CoA biosynthesis: 19, 15
- Porphyrin metabolism: 18, 18
- Fructose and mannose metabolism: 17, 27
- Glutathione metabolism: 17, 33
- Beta oxidation of unsaturated fatty acids (n-7) (mitochondrial): 17, 14
- Cholesterol biosynthesis 3 (Kandustch-Russell pathway): 16, 9
- Pentose and glucuronate interconversions: 15, 13
- Histidine metabolism: 15, 45
- Tryptophan metabolism: 14, 19
- Biotin metabolism: 14, 4
- Beta-alanine metabolism: 13, 19
- Beta oxidation of branched-chain fatty acids (mitochondrial): 13, 10
- Serotonin and melatonin biosynthesis: 13, 29
- Metabolism of other amino acids: 12, 9
- Fatty acid elongation (odd-chain): 12, 15
- Fatty acid desaturation (even-chain): 12, 6
- Dietary fiber binding: 12, 0
- Glucocorticoid biosynthesis: 11, 8
- Ascorbate and aldarate metabolism: 11, 8
- Vitamin B6 metabolism: 11, 8
- Oxidative phosphorylation: 10, 100
- ROS detoxification: 10, 4
- Terpenoid backbone biosynthesis: 10, 8
- Glycosphingolipid biosynthesis-globo series: 10, 13
- Ubiquinone synthesis: 10, 3
- Artificial reactions: 9, 0
- Protein modification: 8, 205
- Sulfur metabolism: 8, 7
- C5-branched dibasic acid metabolism: 8, 3
- Carnitine shuttle (peroxisomal): 8, 7
- Beta oxidation of unsaturated fatty acids (n-7) (peroxisomal): 8, 9
- Ether lipid metabolism: 8, 40
- Phosphatidylinositol phosphate metabolism: 8, 9
- Butanoate metabolism: 7, 18
- Riboflavin metabolism: 6, 13
- Thiamine metabolism: 6, 3
- Vitamin A metabolism: 6, 7
- Phenylalanine metabolism: 6, 3
- Cholesterol biosynthesis 2: 4, 3
- Heme synthesis: 4, 2
- Vitamin B12 metabolism: 3, 2
- Heme degradation: 3, 3
- CoA synthesis: 3, 1
- Fatty acid desaturation (odd-chain): 2, 2
- Urea cycle: 2, 1
- Hippurate metabolism: 2, 0
- Lipoic acid metabolism: 1, 1
- Beta oxidation of odd-chain fatty acids (peroxisomal): 1, 0
- Vitamin C metabolism: 1, 0
- Vitamin B2 metabolism: 1, 1
- CoA catabolism: 1, 0

Biomass reaction Protein pool for biomass reaction: 0.0721 glycyl-tRNA(gly) + 0.0801 L-alanyl-tRNA(ala) + 0.0512 L-arginyl-tRNA(arg) + 0.0375 L-asparaginyl-tRNA(asn) + 0.0556 L-aspartyl-tRNA(asp) + 0.0183 L-cysteinyl-tRNA(cys) + 0.0428 L-glutaminyl-tRNA(gln) + 0.0783 L-glutamyl-tRNA(glu) + 0.0228 L-histidyl-tRNA(his) + 0.0442 L-isoleucyl-tRNA(ile) + 0.0911 L-leucyl-tRNA(leu) + 0.0719 L-lysyl-tRNA(lys) + 0.0222 L-methionyl-tRNA(met) + 0.0368 L-phenylalanyl-tRNA(phe) + 0.051 L-prolyl-tRNA(pro) + 0.0661 L-seryl-tRNA(ser) + 0.0535 L-threonyl-tRNA(thr) + 0.0098 L-tryptophanyl-tRNA(trp) + 0.0281 L-tyrosyl-tRNA(tyr) + 0.0667 L-valyl-tRNA(val) => 0.0801 tRNA(ala) + 0.0512 tRNA(arg) + 0.0375 tRNA(asn) + 0.0556 tRNA(asp) + 0.0183 tRNA(cys) + 0.0428 tRNA(gln) + 0.0783 tRNA(glu) + 0.0721 tRNA(gly) + 0.0228 tRNA(his) + 0.0442 tRNA(ile) + 0.0911 tRNA(leu) + 0.0719 tRNA(lys) + 0.0222 tRNA(met) + 0.0368 tRNA(phe) + 0.051 tRNA(pro) + 0.0661 tRNA(ser) + 0.0535 tRNA(thr) + 0.0098 tRNA(trp) + 0.0281 tRNA(tyr) + 0.0667 tRNA(val) + protein pool biomass

Biomass reaction Lipid pool for biomass reaction: 0.1155 cholesterol + 0.0115 cholesterol-ester pool + 0.0205 CL pool + 0.5029 PC-LD pool + 0.1905 PE-LD pool + 0.0692 PI pool + 0.019 PS-LD pool + 0.0613 SM pool + 0.0096 PG-CL pool => lipid pool biomass